KBase model GCF_000974425.1: Alternate Carbon Metabolism
Organism: Spirosoma radiotolerans
4 reactions and 10 genes.
The model file names no subsystems; reactions are grouped by the subsystem or pathway that their identifiers have in BiGG, VMH, KEGG or MetaCyc, so a group may be only a fragment of its pathway.

1. Lactose galactohydrolase, EC 3.2.1.108, 3.2.1.23
   H2O + LACT <-> D-Glucose + Galactose  (cytosol)
   Genes: SD10_RS01775 and SD10_RS11750 and SD10_RS15660 and SD10_RS27330 and SD10_RS00850 and SD10_RS07995 and SD10_RS01445 and SD10_RS22220

2. Amylomaltase (maltohexaose), EC 2.4.1.25
   Maltose + Maltohexaose <-> D-Glucose + Maltoheptaose  (cytosol)
   Genes: SD10_RS28005

3. Acetyl-CoA:maltose O-acetyltransferase, EC 2.3.1.79
   Acetyl-CoA + Maltose -> CoA + Acetyl-maltose  (cytosol)
   Genes: SD10_RS10975

4. UDP-N-acetyl-D-glucosamine pyrophosphohydrolase (periplasm), EC 3.6.1.45
   2 H+ + UMP + N-Acetyl-D-glucosamine1-phosphate -> H2O + UDP-N-acetylglucosamine  (cytosol)